Fatty acid synthesis in Burkholderia cenocepacia AU 1054 (part 2 of 2)
Subsystem of AGORA2 Burkholderia cenocepacia AU 1054, a genome-scale metabolic model of Burkholderia cenocepacia AU 1054, version 2.01. It holds 130 reactions and 69 genes.

76. 10-methyl-3-oxo-undecanoyl-ACPNADP+ oxidoreductase (3OAR10M11), EC 1.1.1.100
   10-methyl-3-oxo-undecanoyl-ACP + proton + Nicotinamide adenine dinucleotide phosphate - reduced <=> 10-methyl-3-hydroxy-undecanoyl-ACP + Nicotinamide adenine dinucleotide phosphate  (cytosol)
   Genes: BCEN_RS32120 or BCEN_RS03185 or BCEN_RS14900 or BCEN_RS21675 or BCEN_RS07575 or BCEN_RS31790
   MetaNetX MNXR27696

77. beta-ketoacyl-ACP synthase (KAS14), EC 2.3.1.41
   Acetyl-ACP + proton + Malonyl-[acyl-carrier protein] => acyl carrier protein + Acetoacetyl-ACP + Carbon dioxide  (cytosol)
   Genes: (BCEN_RS03195 and BCEN_RS03175) or BLS50_RS29865 [WP_011547407.1]
   MetaNetX MNXR83172

78. 3-oxoacyl-[acyl-carrier-protein] reductase (n-C4:0) (3OAR40), EC 1.1.1.100
   Acetoacetyl-ACP + proton + Nicotinamide adenine dinucleotide phosphate - reduced <=> (3R)-3-Hydroxyacyl-[acyl-carrier protein] + Nicotinamide adenine dinucleotide phosphate  (cytosol)
   Genes: BCEN_RS07575 or BCEN_RS31790 or BCEN_RS21675 or BCEN_RS14900 or BCEN_RS32120 or BCEN_RS03185
   MetaNetX MNXR74285

79. 10-methyl-trans-undec-2-enoyl-ACPNAD+ oxidoreductase (A-specific) (EAR10M11x), EC 1.3.1.9
   10-methyl-trans-undec-2-enoyl-ACP + proton + Nicotinamide adenine dinucleotide - reduced => 10-methyl-undecanoyl-ACP + Nicotinamide adenine dinucleotide  (cytosol)
   Genes: BCEN_RS17425
   MetaNetX MNXR27722

80. enoyl-[acyl-carrier-protein] reductase (NADH) (n-C12:0) (EAR120x), EC 1.3.1.9
   proton + Nicotinamide adenine dinucleotide - reduced + trans-Dodec-2-enoyl-[acyl-carrier protein] => Dodecanoyl-ACP (n-C12:0ACP) + Nicotinamide adenine dinucleotide  (cytosol)
   Genes: BCEN_RS17425
   MetaNetX MNXR68770

81. 12-methyl-trans-tridec-2-enoyl-ACPNAD+ oxidoreductase (A-specific) (EAR12M13x), EC 1.3.1.9
   12-methyl-trans-tridec-2-enoyl-ACP + proton + Nicotinamide adenine dinucleotide - reduced => 12-methyl-tridecanoyl-ACP + Nicotinamide adenine dinucleotide  (cytosol)
   Genes: BCEN_RS17425
   MetaNetX MNXR27723

82. enoyl-[acyl-carrier-protein] reductase (NADH) (n-C14:0) (EAR140x), EC 1.3.1.9
   proton + Nicotinamide adenine dinucleotide - reduced + trans-Tetradec-2-enoyl-[acyl-carrier protein] => Myristoyl-ACP (n-C14:0ACP) + Nicotinamide adenine dinucleotide  (cytosol)
   Genes: BCEN_RS17425
   MetaNetX MNXR68773

83. 14-methyl-trans-pentadec-2-enoyl-ACPNAD+ oxidoreductase (A-specific) (EAR14M15x), EC 1.3.1.9
   14-methyl-trans-pentadec-2-enoyl-ACP + proton + Nicotinamide adenine dinucleotide - reduced => 14-methyl-pentadecanoyl-ACP + Nicotinamide adenine dinucleotide  (cytosol)
   Genes: BCEN_RS17425
   MetaNetX MNXR27724

84. enoyl-[acyl-carrier-protein] reductase (NADH) (n-C16:0) (EAR160x), EC 1.3.1.9
   proton + Nicotinamide adenine dinucleotide - reduced + trans-Hexadec-2-enoyl-[acyl-carrier protein] => Nicotinamide adenine dinucleotide + Palmitoyl-ACP (n-C16:0ACP)  (cytosol)
   Genes: BCEN_RS17425
   MetaNetX MNXR74372

85. enoyl-[acyl-carrier-protein] reductase (NADH) (n-C18:0) (EAR180x), EC 1.3.1.9
   proton + Nicotinamide adenine dinucleotide - reduced + trans-octadec-2-enoyl-[acyl-carrier protein] => Nicotinamide adenine dinucleotide + Octadecanoyl-ACP (n-C18:0ACP)  (cytosol)
   Genes: BCEN_RS17425
   MetaNetX MNXR27738

86. enoyl-[acyl-carrier-protein] reductase (NADH) (n-C4:0) (EAR40x), EC 1.3.1.9
   But-2-enoyl-[acyl-carrier protein] + proton + Nicotinamide adenine dinucleotide - reduced => Butyryl-ACP (n-C4:0ACP) + Nicotinamide adenine dinucleotide  (cytosol)
   Genes: BCEN_RS17425

87. 4-methyl-trans-pent-2-enoyl-ACPNAD+ oxidoreductase (A-specific) (EAR4M5x), EC 1.3.1.9
   4-methyl-trans-pent-2-enoyl-ACP + proton + Nicotinamide adenine dinucleotide - reduced => 4-methyl-pentanoyl-ACP + Nicotinamide adenine dinucleotide  (cytosol)
   Genes: BCEN_RS17425
   MetaNetX MNXR27719

88. enoyl-[acyl-carrier-protein] reductase (NADH) (n-C6:0) (EAR60x), EC 1.3.1.9
   proton + Nicotinamide adenine dinucleotide - reduced + trans-Hex-2-enoyl-[acyl-carrier protein] => Hexanoyl-ACP (n-C6:0ACP) + Nicotinamide adenine dinucleotide  (cytosol)
   Genes: BCEN_RS17425
   MetaNetX MNXR68780

89. 6-methyl-trans-hept-2-enoyl-ACPNAD+ oxidoreductase (A-specific) (EAR6M7x), EC 1.3.1.9
   6-methyl-trans-hept-2-enoyl-ACP + proton + Nicotinamide adenine dinucleotide - reduced => 6-methyl-heptanoyl-ACP + Nicotinamide adenine dinucleotide  (cytosol)
   Genes: BCEN_RS17425
   MetaNetX MNXR27720

90. enoyl-[acyl-carrier-protein] reductase (NADH) (n-C8:0) (EAR80x), EC 1.3.1.9
   proton + Nicotinamide adenine dinucleotide - reduced + trans-Oct-2-enoyl-[acyl-carrier protein] => Nicotinamide adenine dinucleotide + Octanoyl-ACP (n-C8:0ACP)  (cytosol)
   Genes: BCEN_RS17425
   MetaNetX MNXR68782

91. 8-methyl-trans-non-2-enoyl-ACPNAD+ oxidoreductase (A-specific) (EAR8M9x), EC 1.3.1.9
   8-methyl-trans-non-2-enoyl-ACP + proton + Nicotinamide adenine dinucleotide - reduced => 8-methyl-nonanoyl-ACP + Nicotinamide adenine dinucleotide  (cytosol)
   Genes: BCEN_RS17425
   MetaNetX MNXR27721

92. 3-hydroxyacyl-CoA dehydratase (3-hydroxyisobutyryl-CoA) (ECOAH12), EC 4.2.1.17
   2-Methylprop-2-enoyl-CoA + Water => (S)-3-Hydroxyisobutyryl-CoA  (cytosol)
   Genes: BCEN_RS16985 or (WP_011547206.1 or WP_011547586.1 or BCEN_RS30530 or BCEN_RS02240 or BCEN_RS26425 or WP_011547205.1 or WP_011548532.1 or WP_011546522.1 or BCEN_RS05340 or BCEN_RS24280 or BCEN_RS11285 or BLS50_RS20245 [WP_027811768.1] or WP_041489510.1 or WP_011548529.1 or WP_011546952.1 or WP_011546322.1 or BCEN_RS26435 or WP_011548919.1 or WP_011545807.1 or BCEN_RS24295 or BCEN_RS10480 or WP_011546180.1 or BCEN_RS11440 or BCEN_RS10490 or BCEN_RS21295)
   MetaNetX MNXR32870

93. 2-Methylprop-2-enoyl-CoA (2-Methylbut-2-enoyl-CoA) (ECOAH9), EC 4.2.1.17
   2-methylcrotonoyl-CoA(4-) + Water <=> (2S,3S)-3-hydroxy-2-methylbutanoyl-CoA(4-)  (cytosol)
   Genes: (BCEN_RS10480 or WP_011546180.1 or BCEN_RS10490 or BCEN_RS11440 or BCEN_RS21295 or BCEN_RS24295 or BCEN_RS26435 or WP_011545807.1 or WP_011548919.1 or WP_011546952.1 or WP_011548529.1 or WP_041489510.1 or WP_011546322.1 or BCEN_RS24280 or BCEN_RS05340 or BLS50_RS20245 [WP_027811768.1] or BCEN_RS11285 or WP_011546522.1 or WP_011547205.1 or WP_011548532.1 or WP_011547206.1 or BCEN_RS30530 or BCEN_RS26425 or BCEN_RS02240 or WP_011547586.1) or BCEN_RS16985
   MetaNetX MNXR1873

94. 3-hydroxyacyl-CoA dehydrogenase (2-Methylacetoacetyl-CoA) (HACD9), EC 1.1.1.35
   (2S,3S)-3-hydroxy-2-methylbutanoyl-CoA(4-) + Nicotinamide adenine dinucleotide <=> 2-methylacetoacetyl-CoA(4-) + proton + Nicotinamide adenine dinucleotide - reduced  (cytosol)
   Genes: (BCEN_RS16985 and (WP_011549623.1 or BCEN_RS03880 or WP_011547584.1 or WP_011694395.1 or BCEN_RS30530 or WP_011546296.1 or BCEN_RS11285 or BCEN_RS10490 or BCEN_RS07925 or BCEN_RS16540 or WP_011545060.1)) or WP_011545793.1 or (BCEN_RS03880 or WP_011549623.1 or BCEN_RS30530 or WP_011547584.1 or WP_011694395.1 or BCEN_RS07925 or WP_011546296.1 or BCEN_RS11285 or BCEN_RS10490 or WP_011545060.1 or BCEN_RS16540)
   MetaNetX MNXR2909

95. Fatty-Acid- Coenzyme A Ligase (Tetradecanoate) (FACOAL140i), EC 6.2.1.3
   ATP + Coenzyme A + tetradecanoate (n-C14:0) => AMP + Diphosphate + Tetradecanoyl-CoA (n-C14:0CoA)  (cytosol)
   Genes: BCEN_RS24595 or WP_011548638.1 or BCEN_RS24275 or BCEN_RS27790 or BCEN_RS25135 or BCEN_RS09690 or BCEN_RS00320 or BLS50_RS06040 [WP_011544492.1] or BCEN_RS24890 or BCEN_RS05190 or WP_041489544.1 or BCEN_RS14660 or BCEN_RS27850 or BCEN_RS14695 or BCEN_RS07705 or WP_011545289.1 or WP_011545750.1

96. C160 Fatty Acid Activation (FACOAL160i), EC 6.2.1.3
   ATP + Coenzyme A + Hexadecanoate (n-C16:0) => AMP + Palmitoyl-CoA (n-C16:0CoA) + Diphosphate  (cytosol)
   Genes: BCEN_RS24595 or WP_011548638.1 or BCEN_RS24275 or BCEN_RS27790 or BCEN_RS25135 or BCEN_RS09690 or BCEN_RS00320 or BLS50_RS06040 [WP_011544492.1] or BCEN_RS24890 or BCEN_RS05190 or WP_041489544.1 or BCEN_RS14660 or BCEN_RS27850 or BCEN_RS14695 or BCEN_RS07705 or WP_011545289.1 or WP_011545750.1

97. Fatty-Acid- Coenzyme A Ligase (Hexadecenoate) (FACOAL161)
   ATP + Coenzyme A + Hexadecenoate (n-C16:1) <=> AMP + Hexadecenoyl-CoA (n-C16:1CoA) + Diphosphate  (cytosol)
   Genes: BCEN_RS25135 or BCEN_RS00320 or BCEN_RS09690 or BLS50_RS06040 [WP_011544492.1] or BCEN_RS27790 or BCEN_RS24275 or BCEN_RS24595 or WP_011548638.1 or BCEN_RS07705 or WP_011545289.1 or WP_011545750.1 or BCEN_RS14660 or BCEN_RS27850 or BCEN_RS14695 or WP_041489544.1 or BCEN_RS24890 or BCEN_RS05190
   MetaNetX MNXR99156

98. C180 Fatty Acid Activation (FACOAL180i), EC 6.2.1.3
   ATP + Coenzyme A + octadecanoate (n-C18:0) => AMP + Diphosphate + Stearoyl-CoA (n-C18:0CoA)  (cytosol)
   Genes: WP_041489544.1 or BCEN_RS05190 or BCEN_RS24890 or WP_011545750.1 or BCEN_RS07705 or WP_011545289.1 or BCEN_RS14695 or BCEN_RS14660 or BCEN_RS27850 or BCEN_RS24275 or BCEN_RS24595 or WP_011548638.1 or BCEN_RS25135 or BCEN_RS00320 or BCEN_RS09690 or BLS50_RS06040 [WP_011544492.1] or BCEN_RS27790

99. C181 Fatty Acid Activation (FACOAL181i), EC 6.2.1.3
   ATP + Coenzyme A + octadecenoate (n-C18:1) => AMP + Octadecenoyl-CoA (n-C18:1CoA) + Diphosphate  (cytosol)
   Genes: BCEN_RS07705 or WP_011545289.1 or WP_011545750.1 or BCEN_RS14660 or BCEN_RS27850 or BCEN_RS14695 or WP_041489544.1 or BCEN_RS24890 or BCEN_RS05190 or BCEN_RS25135 or BCEN_RS09690 or BCEN_RS00320 or BLS50_RS06040 [WP_011544492.1] or BCEN_RS27790 or BCEN_RS24275 or BCEN_RS24595 or WP_011548638.1

100. fatty-acid--CoA ligase (ANTEISO15) (FACOALAI15), EC 6.2.1.3
   ATP + Coenzyme A + Fatty acid (Anteiso-C15:0) <=> fa4coa,Anteiso-C15:0 CoA Anteisopentadecanoyl-CoA + AMP + Diphosphate  (cytosol)
   Genes: WP_011545750.1 or BCEN_RS07705 or WP_011545289.1 or BCEN_RS14695 or BCEN_RS14660 or BCEN_RS27850 or WP_041489544.1 or BCEN_RS05190 or BCEN_RS24890 or BCEN_RS25135 or BCEN_RS09690 or BLS50_RS06040 [WP_011544492.1] or BCEN_RS00320 or BCEN_RS27790 or BCEN_RS24275 or BCEN_RS24595 or WP_011548638.1
   MetaNetX MNXR27602

101. fatty-acid--CoA ligase (ANTEISO17) (FACOALAI17), EC 6.2.1.3
   ATP + Coenzyme A + Fatty acid (Anteiso-C17:0) <=> fa12coa,Anteiso-C17:0 CoA Anteisoheptadecanoyl-CoA + AMP + Diphosphate  (cytosol)
   Genes: WP_041489544.1 or BCEN_RS24890 or BCEN_RS05190 or BCEN_RS07705 or WP_011545289.1 or WP_011545750.1 or BCEN_RS14660 or BCEN_RS27850 or BCEN_RS14695 or BCEN_RS24275 or BCEN_RS24595 or WP_011548638.1 or BCEN_RS25135 or BCEN_RS00320 or BCEN_RS09690 or BLS50_RS06040 [WP_011544492.1] or BCEN_RS27790
   MetaNetX MNXR27605

102. fatty-acid--CoA ligase (ISO14) (FACOALI14), EC 6.2.1.3
   ATP + Coenzyme A + Fatty acid (Iso-C14:0) <=> AMP + fa1coa,Iso-C14:0 CoA Isotetradecanoyl-CoA + Diphosphate  (cytosol)
   Genes: BCEN_RS05190 or BCEN_RS24890 or WP_041489544.1 or BCEN_RS14695 or BCEN_RS27850 or BCEN_RS14660 or WP_011545750.1 or WP_011545289.1 or BCEN_RS07705 or WP_011548638.1 or BCEN_RS24595 or BCEN_RS24275 or BCEN_RS27790 or BLS50_RS06040 [WP_011544492.1] or BCEN_RS09690 or BCEN_RS00320 or BCEN_RS25135
   MetaNetX MNXR27601

103. fatty-acid--CoA ligase (ISO15) (FACOALI15), EC 6.2.1.3
   ATP + Coenzyme A + Fatty acid (Iso-C15:0) <=> AMP + fa3coa,Iso-C15:0 CoA Isopentadecanoyl-CoA + Diphosphate  (cytosol)
   Genes: BCEN_RS24275 or WP_011548638.1 or BCEN_RS24595 or BCEN_RS00320 or BLS50_RS06040 [WP_011544492.1] or BCEN_RS09690 or BCEN_RS25135 or BCEN_RS27790 or WP_041489544.1 or BCEN_RS24890 or BCEN_RS05190 or WP_011545289.1 or BCEN_RS07705 or WP_011545750.1 or BCEN_RS27850 or BCEN_RS14660 or BCEN_RS14695
   MetaNetX MNXR27603

104. fatty-acid--CoA ligase (ISO16) (FACOALI16), EC 6.2.1.3
   ATP + Coenzyme A + Fatty acid (iso-C16:0) <=> AMP + fa6coa,Iso-C16:0 CoA Isohexadecanoyl-CoA + Diphosphate  (cytosol)
   Genes: WP_011548638.1 or BCEN_RS24595 or BCEN_RS24275 or BCEN_RS27790 or BLS50_RS06040 [WP_011544492.1] or BCEN_RS00320 or BCEN_RS09690 or BCEN_RS25135 or BCEN_RS24890 or BCEN_RS05190 or WP_041489544.1 or BCEN_RS27850 or BCEN_RS14660 or BCEN_RS14695 or WP_011545289.1 or BCEN_RS07705 or WP_011545750.1
   MetaNetX MNXR27604

105. fatty-acid--CoA ligase (ISO17) (FACOALI17), EC 6.2.1.3
   ATP + Coenzyme A + Fatty acid (Iso-C17:0) <=> AMP + fa11coa, Iso-C17:0 CoA Isoheptadecanoyl-CoA + Diphosphate  (cytosol)
   Genes: WP_041489544.1 or BCEN_RS05190 or BCEN_RS24890 or WP_011545750.1 or WP_011545289.1 or BCEN_RS07705 or BCEN_RS14695 or BCEN_RS27850 or BCEN_RS14660 or BCEN_RS24275 or WP_011548638.1 or BCEN_RS24595 or BCEN_RS00320 or BCEN_RS09690 or BLS50_RS06040 [WP_011544492.1] or BCEN_RS25135 or BCEN_RS27790
   MetaNetX MNXR27606

106. 3-hydroxyacyl-CoA dehydrogenase (acetoacetyl-CoA) (HACD1), EC 1.1.1.35
   Acetoacetyl-CoA + proton + Nicotinamide adenine dinucleotide - reduced <=> (S)-3-hydroxybutanoyl-CoA(4-) + Nicotinamide adenine dinucleotide  (cytosol)
   Genes: (BCEN_RS16985 and (WP_011546296.1 or BCEN_RS10490 or BCEN_RS11285 or BCEN_RS07925 or BCEN_RS16540 or WP_011545060.1 or WP_011549623.1 or BCEN_RS03880 or WP_011694395.1 or WP_011547584.1 or BCEN_RS30530)) or (BCEN_RS11285 or WP_011546296.1 or BCEN_RS10490 or BCEN_RS07925 or BCEN_RS16540 or WP_011545060.1 or WP_011549623.1 or BCEN_RS03880 or WP_011694395.1 or WP_011547584.1 or BCEN_RS30530)
   MetaNetX MNXR2899

107. 3-hydroxyacyl-CoA dehydratase (3-hydroxybutanoyl-CoA) (ECOAH1), EC 4.2.1.17
   (S)-3-hydroxybutanoyl-CoA(4-) <=> crotonoyl-CoA(4-) + Water  (cytosol)
   Genes: BCEN_RS24295 or BCEN_RS21295 or BCEN_RS10490 or BCEN_RS11440 or BCEN_RS10480 or WP_011546180.1 or WP_011546322.1 or WP_041489510.1 or WP_011546952.1 or WP_011548529.1 or WP_011548919.1 or WP_011545807.1 or BCEN_RS26435 or WP_011546522.1 or BLS50_RS20245 [WP_027811768.1] or BCEN_RS11285 or BCEN_RS05340 or BCEN_RS24280 or WP_011547586.1 or BCEN_RS30530 or BCEN_RS26425 or BCEN_RS02240 or WP_011547206.1 or WP_011547205.1 or WP_011548532.1
   MetaNetX MNXR1863

108. 3-hydroxyacyl-CoA dehydrogenase (3-oxohexanoyl-CoA) (HACD2), EC 1.1.1.35
   3-Oxohexanoyl-CoA + proton + Nicotinamide adenine dinucleotide - reduced <=> (S)-3-Hydroxyhexanoyl-CoA + Nicotinamide adenine dinucleotide  (cytosol)
   Genes: ((WP_011545060.1 or BCEN_RS16540 or BCEN_RS07925 or BCEN_RS10490 or WP_011546296.1 or BCEN_RS11285 or BCEN_RS30530 or WP_011547584.1 or WP_011694395.1 or BCEN_RS03880 or WP_011549623.1) and BCEN_RS16985) or (WP_011545060.1 or BCEN_RS16540 or BCEN_RS07925 or WP_011546296.1 or BCEN_RS11285 or BCEN_RS10490 or WP_011694395.1 or WP_011547584.1 or BCEN_RS30530 or BCEN_RS03880 or WP_011549623.1)
   MetaNetX MNXR2901

109. 3-hydroxyacyl-CoA dehydrogenase (3-oxooctanoyl-CoA) (HACD3), EC 1.1.1.35
   3-Oxooctanoyl-CoA + proton + Nicotinamide adenine dinucleotide - reduced <=> (S)-3-Hydroxyoctanoyl-CoA + Nicotinamide adenine dinucleotide  (cytosol)
   Genes: ((WP_011694395.1 or WP_011547584.1 or BCEN_RS30530 or BCEN_RS03880 or WP_011549623.1 or WP_011545060.1 or BCEN_RS16540 or BCEN_RS07925 or WP_011546296.1 or BCEN_RS11285 or BCEN_RS10490) and BCEN_RS16985) or (WP_011694395.1 or WP_011547584.1 or BCEN_RS30530 or WP_011549623.1 or BCEN_RS03880 or BCEN_RS16540 or WP_011545060.1 or WP_011546296.1 or BCEN_RS10490 or BCEN_RS11285 or BCEN_RS07925)
   MetaNetX MNXR2902

110. 3-hydroxyacyl-CoA dehydratase (3-hydroxyoctanoyl-CoA) (ECOAH3), EC 4.2.1.17
   (S)-3-Hydroxyoctanoyl-CoA <=> Water + trans-Oct-2-enoyl-CoA  (cytosol)
   Genes: WP_011548532.1 or WP_011547205.1 or WP_011547206.1 or WP_011547586.1 or BCEN_RS30530 or BCEN_RS02240 or BCEN_RS26425 or BCEN_RS05340 or BCEN_RS24280 or BCEN_RS11285 or BLS50_RS20245 [WP_027811768.1] or WP_011546522.1 or BCEN_RS26435 or WP_011548919.1 or WP_011545807.1 or WP_041489510.1 or WP_011546952.1 or WP_011548529.1 or WP_011546322.1 or WP_011546180.1 or BCEN_RS10480 or BCEN_RS10490 or BCEN_RS11440 or BCEN_RS21295 or BCEN_RS24295
   MetaNetX MNXR1867

111. acyl-CoA dehydrogenase (octanoyl-CoA), reversed (ACOAD3rev), EC 1.3.8.7, 1.3.8.8
   proton + Nicotinamide adenine dinucleotide - reduced + trans-Oct-2-enoyl-CoA => Nicotinamide adenine dinucleotide + Octanoyl-CoA (n-C8:0CoA)  (cytosol)
   Genes: BCEN_RS15610 or BCEN_RS20630 or BCEN_RS32210
   MetaNetX MNXR415

112. 3-hydroxyacyl-CoA dehydrogenase (3-oxodecanoyl-CoA) (HACD4), EC 1.1.1.35
   3-Oxodecanoyl-CoA + proton + Nicotinamide adenine dinucleotide - reduced <=> (S)-3-Hydroxydecanoyl-CoA + Nicotinamide adenine dinucleotide  (cytosol)
   Genes: ((BCEN_RS16540 or WP_011545060.1 or BCEN_RS11285 or WP_011546296.1 or BCEN_RS10490 or BCEN_RS07925 or WP_011547584.1 or WP_011694395.1 or BCEN_RS30530 or WP_011549623.1 or BCEN_RS03880) and BCEN_RS16985) or (BCEN_RS03880 or WP_011549623.1 or WP_011547584.1 or BCEN_RS30530 or WP_011694395.1 or BCEN_RS07925 or BCEN_RS11285 or WP_011546296.1 or BCEN_RS10490 or WP_011545060.1 or BCEN_RS16540)
   MetaNetX MNXR2903

113. 3-hydroxyacyl-CoA dehydratase (3-hydroxydecanoyl-CoA) (ECOAH4), EC 4.2.1.17
   (S)-3-Hydroxydecanoyl-CoA <=> trans-Dec-2-enoyl-CoA + Water  (cytosol)
   Genes: WP_011546322.1 or WP_011548529.1 or WP_011546952.1 or WP_041489510.1 or WP_011545807.1 or WP_011548919.1 or BCEN_RS26435 or BCEN_RS24295 or BCEN_RS10490 or BCEN_RS21295 or BCEN_RS11440 or WP_011546180.1 or BCEN_RS10480 or BCEN_RS02240 or BCEN_RS30530 or BCEN_RS26425 or WP_011547586.1 or WP_011547206.1 or WP_011547205.1 or WP_011548532.1 or WP_011546522.1 or BCEN_RS11285 or BLS50_RS20245 [WP_027811768.1] or BCEN_RS24280 or BCEN_RS05340
   MetaNetX MNXR1868

114. acyl-CoA dehydrogenase (decanoyl-CoA), reversed (ACOAD4rev), EC 1.3.8.7, 1.3.8.8
   trans-Dec-2-enoyl-CoA + proton + Nicotinamide adenine dinucleotide - reduced => Decanoyl-CoA (n-C10:0CoA) + Nicotinamide adenine dinucleotide  (cytosol)
   Genes: BCEN_RS20630 or BCEN_RS15610 or BCEN_RS32210
   MetaNetX MNXR417

115. 3-hydroxyacyl-CoA dehydrogenase (3-oxododecanoyl-CoA) (HACD5), EC 1.1.1.35
   3-Oxododecanoyl-CoA + proton + Nicotinamide adenine dinucleotide - reduced <=> (S)-3-Hydroxydodecanoyl-CoA + Nicotinamide adenine dinucleotide  (cytosol)
   Genes: (BCEN_RS16985 and (BCEN_RS16540 or WP_011545060.1 or BCEN_RS11285 or WP_011546296.1 or BCEN_RS10490 or BCEN_RS07925 or WP_011694395.1 or WP_011547584.1 or BCEN_RS30530 or WP_011549623.1 or BCEN_RS03880)) or (WP_011547584.1 or BCEN_RS30530 or WP_011694395.1 or WP_011549623.1 or BCEN_RS03880 or BCEN_RS16540 or WP_011545060.1 or BCEN_RS10490 or WP_011546296.1 or BCEN_RS11285 or BCEN_RS07925)
   MetaNetX MNXR2904

116. 3-hydroxyacyl-CoA dehydratase (3-hydroxydodecanoyl-CoA) (ECOAH5), EC 4.2.1.17
   (S)-3-Hydroxydodecanoyl-CoA <=> trans-Dodec-2-enoyl-CoA + Water  (cytosol)
   Genes: WP_011546322.1 or WP_041489510.1 or WP_011548529.1 or WP_011546952.1 or WP_011548919.1 or WP_011545807.1 or BCEN_RS26435 or BCEN_RS24295 or BCEN_RS21295 or BCEN_RS10490 or BCEN_RS11440 or WP_011546180.1 or BCEN_RS10480 or WP_011547586.1 or BCEN_RS26425 or BCEN_RS30530 or BCEN_RS02240 or WP_011547206.1 or WP_011548532.1 or WP_011547205.1 or WP_011546522.1 or BCEN_RS11285 or BLS50_RS20245 [WP_027811768.1] or BCEN_RS05340 or BCEN_RS24280
   MetaNetX MNXR1869

117. acyl-CoA dehydrogenase (dodecanoyl-CoA), reversed (ACOAD5rev), EC 1.3.8.7, 1.3.8.8
   trans-Dodec-2-enoyl-CoA + proton + Nicotinamide adenine dinucleotide - reduced => Dodecanoyl-CoA (n-C12:0CoA) + Nicotinamide adenine dinucleotide  (cytosol)
   Genes: BCEN_RS15610 or BCEN_RS20630 or BCEN_RS32210
   MetaNetX MNXR419

118. 3-hydroxyacyl-CoA dehydrogenase (3-oxotetradecanoyl-CoA) (HACD6), EC 1.1.1.35
   3-Oxotetradecanoyl-CoA + proton + Nicotinamide adenine dinucleotide - reduced <=> (S)-3-Hydroxytetradecanoyl-CoA + Nicotinamide adenine dinucleotide  (cytosol)
   Genes: ((BCEN_RS16540 or WP_011545060.1 or BCEN_RS11285 or WP_011546296.1 or BCEN_RS10490 or BCEN_RS07925 or WP_011547584.1 or WP_011694395.1 or BCEN_RS30530 or WP_011549623.1 or BCEN_RS03880) and BCEN_RS16985) or (WP_011545060.1 or BCEN_RS16540 or BCEN_RS07925 or BCEN_RS11285 or WP_011546296.1 or BCEN_RS10490 or WP_011547584.1 or BCEN_RS30530 or WP_011694395.1 or BCEN_RS03880 or WP_011549623.1)
   MetaNetX MNXR2905

119. 3-hydroxyacyl-CoA dehydratase (3-hydroxytetradecanoyl-CoA) (ECOAH6), EC 4.2.1.17
   (S)-3-Hydroxytetradecanoyl-CoA <=> Water + trans-Tetradec-2-enoyl-CoA  (cytosol)
   Genes: BCEN_RS24295 or BCEN_RS10490 or BCEN_RS11440 or BCEN_RS21295 or BCEN_RS10480 or WP_011546180.1 or WP_011546322.1 or WP_041489510.1 or WP_011546952.1 or WP_011548529.1 or WP_011548919.1 or WP_011545807.1 or BCEN_RS26435 or WP_011546522.1 or BLS50_RS20245 [WP_027811768.1] or BCEN_RS11285 or BCEN_RS05340 or BCEN_RS24280 or WP_011547586.1 or BCEN_RS30530 or BCEN_RS26425 or BCEN_RS02240 or WP_011547206.1 or WP_011547205.1 or WP_011548532.1
   MetaNetX MNXR1870

120. acyl-CoA dehydrogenase (tetradecanoyl-CoA), reversed (ACOAD6rev), EC 1.3.8.7, 1.3.8.8
   proton + Nicotinamide adenine dinucleotide - reduced + trans-Tetradec-2-enoyl-CoA => Nicotinamide adenine dinucleotide + Tetradecanoyl-CoA (n-C14:0CoA)  (cytosol)
   Genes: BCEN_RS32210 or BCEN_RS15610 or BCEN_RS20630
   MetaNetX MNXR421

121. 3-hydroxyacyl-CoA dehydrogenase (3-oxohexadecanoyl-CoA) (HACD7), EC 1.1.1.35
   3-oxopalmitoyl-CoA(4-) + proton + Nicotinamide adenine dinucleotide - reduced <=> (S)-3-Hydroxyhexadecanoyl-CoA + Nicotinamide adenine dinucleotide  (cytosol)
   Genes: (BCEN_RS16985 and (WP_011549623.1 or BCEN_RS03880 or BCEN_RS30530 or WP_011547584.1 or WP_011694395.1 or WP_011546296.1 or BCEN_RS11285 or BCEN_RS10490 or BCEN_RS07925 or BCEN_RS16540 or WP_011545060.1)) or (BCEN_RS07925 or BCEN_RS11285 or WP_011546296.1 or BCEN_RS10490 or WP_011545060.1 or BCEN_RS16540 or BCEN_RS03880 or WP_011549623.1 or WP_011547584.1 or WP_011694395.1 or BCEN_RS30530)
   MetaNetX MNXR2906

122. 3-hydroxyacyl-CoA dehydratase (3-hydroxyhexadecanoyl-CoA) (ECOAH7), EC 4.2.1.17
   (S)-3-Hydroxyhexadecanoyl-CoA <=> Water + trans-Hexadec-2-enoyl-CoA  (cytosol)
   Genes: BCEN_RS26435 or WP_011548919.1 or WP_011545807.1 or WP_041489510.1 or WP_011546952.1 or WP_011548529.1 or WP_011546322.1 or BCEN_RS10480 or WP_011546180.1 or BCEN_RS11440 or BCEN_RS21295 or BCEN_RS10490 or BCEN_RS24295 or WP_011547205.1 or WP_011548532.1 or WP_011547206.1 or WP_011547586.1 or BCEN_RS02240 or BCEN_RS30530 or BCEN_RS26425 or BCEN_RS05340 or BCEN_RS24280 or BLS50_RS20245 [WP_027811768.1] or BCEN_RS11285 or WP_011546522.1
   MetaNetX MNXR1871

123. acyl-CoA dehydrogenase (hexadecanoyl-CoA), irreversible (ACOAD7i), EC 1.3.8.7, 1.3.8.8
   proton + trans-Hexadec-2-enoyl-CoA + Nicotinamide adenine dinucleotide - reduced => Nicotinamide adenine dinucleotide + Palmitoyl-CoA (n-C16:0CoA)  (cytosol)
   Genes: BCEN_RS15610 or BCEN_RS20630 or BCEN_RS32210
   MetaNetX MNXR423

124. 3-hydroxyadipyl-CoA dehydrogenase (NADH) (HADPCOADH3), EC 1.1.1.35
   (3S)-3-Hydroxyadipyl-CoA + Nicotinamide adenine dinucleotide => proton + Nicotinamide adenine dinucleotide - reduced + 3-Oxoadipyl-CoA  (cytosol)
   Genes: (BCEN_RS16985 and (BCEN_RS30530 or WP_011547584.1 or WP_011694395.1 or BCEN_RS03880 or WP_011549623.1 or WP_011545060.1 or BCEN_RS16540 or BCEN_RS07925 or BCEN_RS11285 or WP_011546296.1 or BCEN_RS10490)) or (BCEN_RS03880 or WP_011549623.1 or WP_011547584.1 or WP_011694395.1 or BCEN_RS30530 or BCEN_RS07925 or WP_011546296.1 or BCEN_RS11285 or BCEN_RS10490 or WP_011545060.1 or BCEN_RS16540)
   MetaNetX MNXR60328

125. Palmitoyl Coenzyme A Hydrolase (RE0577C)
   arachidyl coenzyme A + Water <=> arachidate + Coenzyme A + proton  (cytosol)
   Genes: WP_006480688.1 or BCEN_RS04840
   MetaNetX MNXR103462

126. Palmitoyl Coenzyme A Hydrolase (RE0578C)
   docosanoylcoa + Water <=> Coenzyme A + Behenic acid + proton  (cytosol)
   Genes: BCEN_RS09910 or WP_011546088.1
   MetaNetX MNXR103463

127. Palmitoyl Coenzyme A Hydrolase (RE0579C), EC 3.1.2.2
   Water + tetracosanoyl-CoA (n-C24:0CoA) <=> Coenzyme A + proton + lignocerate  (cytosol)
   Genes: WP_011546088.1 or BCEN_RS09910

128. RE3237 (RE3237C)
   Water + nervonyl coenzyme A <=> Coenzyme A + proton + nervonate  (cytosol)
   Genes: WP_011546088.1 or BCEN_RS09910
   MetaNetX MNXR103843

129. RE3238 (RE3238C)
   11-cis-eicosenoyl-CoA + Water <=> Eicosenoic acid + Coenzyme A + proton  (cytosol)
   Genes: WP_011546088.1 or BCEN_RS09910
   MetaNetX MNXR103844

130. RE3239 (RE3239C)
   cis-13-docosenoyl-CoA + Water <=> Coenzyme A + docosenoic acid (C22:1) + proton  (cytosol)
   Genes: WP_011546088.1 or BCEN_RS09910
   MetaNetX MNXR103845